Lactobacillus salivarius strain KLW003 (Tjmoutinho/Lactobacillus): Atrazine degradation
Organism: Ligilactobacillus salivarius
4 reactions and 3 genes.
The model file names no subsystems; reactions are grouped by the subsystem or pathway that their identifiers have in BiGG, VMH, KEGG or MetaCyc, so a group may be only a fragment of its pathway.

reaction | equation | compartment | EC | gene rule | PMID
rxn04779_c: rxn04779 | H2O + H+ + Cyromazine ⇌ NH3 + N-Cyclopropylammeline | cytosol | 3.5.4.- | 1624__SBML_DOT^SBML_DOT__peg_._2479 | -
rxn04780_c: rxn04780 | H2O + H+ + N-Cyclopropylammeline ⇌ NH3 + N-Cyclopropylammelide | cytosol | 3.5.4.- | 1624__SBML_DOT^SBML_DOT__peg_._2479 | -
rxn04781_c: rxn04781 | H2O + H+ + N-Cyclopropylammelide ⇌ Cyanuric acid + Cyclopropylamine | cytosol | 3.5.4.- | 1624__SBML_DOT^SBML_DOT__peg_._2479 | -
rxn03849_c: biuret amidohydrolase | H2O + Biuret ⇌ NH3 + Allophanate | cytosol | 3.5.1.84 | 1624__SBML_DOT^SBML_DOT__peg_._1078 or 1624__SBML_DOT^SBML_DOT__peg_._2428 | -

Genes: 1624__SBML_DOT^SBML_DOT__peg_._2479, 1624__SBML_DOT^SBML_DOT__peg_._1078, 1624__SBML_DOT^SBML_DOT__peg_._2428